One subsystem of MEint3119Balanced (celawson87/reverseEcology), a genome-scale metabolic model of an organism or community that the file does not name: 19 reactions and 3 genes.

reaction | equation | compartment | EC | gene rule | PMID
Dipeptide transport via ABC system (met-ala) | ATP [cytoplasm] + H2O [cytoplasm] + met-L-ala-L [extracellular] => ADP [cytoplasm] + H+ [cytoplasm] + met-L-ala-L [cytoplasm] + Phosphate [cytoplasm] | several | 3.A.1.5.- | kb|g.236114.CDS.4 or (kb|g.236114.CDS.109 or kb|g.236114.CDS.7) | -
Dipeptide transport via ABC system (ala-leu) | ATP [cytoplasm] + H2O [cytoplasm] + Ala-Leu [extracellular] => ADP [cytoplasm] + H+ [cytoplasm] + Phosphate [cytoplasm] + Ala-Leu [cytoplasm] | several | 3.6.3.23, 3.A.1.5.- | kb|g.236114.CDS.4 or (kb|g.236114.CDS.109 or kb|g.236114.CDS.7) | -
Gly-Cys ABC transporters | ATP [cytoplasm] + H2O [cytoplasm] + Gly-Cys [extracellular] => ADP [cytoplasm] + H+ [cytoplasm] + Phosphate [cytoplasm] + Gly-Cys [cytoplasm] | several | 3.A.1.5.- | kb|g.236114.CDS.4 or (kb|g.236114.CDS.109 or kb|g.236114.CDS.7) | -
Gly-Try ABC transporters | ATP [cytoplasm] + H2O [cytoplasm] + Gly-Tyr [extracellular] => ADP [cytoplasm] + H+ [cytoplasm] + Phosphate [cytoplasm] + Gly-Tyr [cytoplasm] | several | 3.A.1.5.- | kb|g.236114.CDS.4 or (kb|g.236114.CDS.109 or kb|g.236114.CDS.7) | -
Dipeptide transport via ABC system (cgly) | ATP [cytoplasm] + H2O [cytoplasm] + Cys-Gly [extracellular] => ADP [cytoplasm] + H+ [cytoplasm] + Phosphate [cytoplasm] + Cys-Gly [cytoplasm] | several | 3.6.3.23, 3.A.1.5.- | kb|g.236114.CDS.4 or (kb|g.236114.CDS.109 or kb|g.236114.CDS.7) | -
Dipeptide transport via ABC system (ala-glu) | ATP [cytoplasm] + H2O [cytoplasm] + ala-L-glu-L [extracellular] => ADP [cytoplasm] + H+ [cytoplasm] + Phosphate [cytoplasm] + ala-L-glu-L [cytoplasm] | several | 3.A.1.5.- | kb|g.236114.CDS.4 or (kb|g.236114.CDS.109 or kb|g.236114.CDS.7) | -
Dipeptide transport via ABC system (gly-asp) | ATP [cytoplasm] + H2O [cytoplasm] + gly-asp-L [extracellular] => ADP [cytoplasm] + H+ [cytoplasm] + Phosphate [cytoplasm] + gly-asp-L [cytoplasm] | several | 3.6.3.23 | kb|g.236114.CDS.4 or (kb|g.236114.CDS.109 or kb|g.236114.CDS.7) | -
Dipeptide transport via ABC system (ala-his) | ATP [cytoplasm] + H2O [cytoplasm] + Ala-His [extracellular] => ADP [cytoplasm] + H+ [cytoplasm] + Phosphate [cytoplasm] + Ala-His [cytoplasm] | several | 3.6.3.23, 3.A.1.5.- | kb|g.236114.CDS.4 or (kb|g.236114.CDS.109 or kb|g.236114.CDS.7) | -
Gly-Leu ABC transporters | ATP [cytoplasm] + H2O [cytoplasm] + Gly-Leu [extracellular] => ADP [cytoplasm] + H+ [cytoplasm] + Phosphate [cytoplasm] + Gly-Leu [cytoplasm] | several | 3.A.1.5.- | kb|g.236114.CDS.4 or (kb|g.236114.CDS.109 or kb|g.236114.CDS.7) | -
Dipeptide transport via ABC system (ala-asp) | ATP [cytoplasm] + H2O [cytoplasm] + ala-L-asp-L [extracellular] => ADP [cytoplasm] + H+ [cytoplasm] + Phosphate [cytoplasm] + ala-L-asp-L [cytoplasm] | several | 3.6.3.23, 3.A.1.5.- | kb|g.236114.CDS.4 or (kb|g.236114.CDS.109 or kb|g.236114.CDS.7) | -
Dipeptide transport via ABC system (ala-gln) | ATP [cytoplasm] + H2O [cytoplasm] + Ala-Gln [extracellular] => ADP [cytoplasm] + H+ [cytoplasm] + Phosphate [cytoplasm] + Ala-Gln [cytoplasm] | several | 3.6.3.23, 3.A.1.5.- | kb|g.236114.CDS.4 or (kb|g.236114.CDS.109 or kb|g.236114.CDS.7) | -
Dipeptide transport via ABC system (gly-glu) | ATP [cytoplasm] + H2O [cytoplasm] + gly-glu-L [extracellular] => ADP [cytoplasm] + H+ [cytoplasm] + Phosphate [cytoplasm] + gly-glu-L [cytoplasm] | several | - | kb|g.236114.CDS.4 or (kb|g.236114.CDS.109 or kb|g.236114.CDS.7) | -
Dipeptide transport via ABC system (gly-gln) | ATP [cytoplasm] + H2O [cytoplasm] + Gly-Gln [extracellular] => ADP [cytoplasm] + H+ [cytoplasm] + Phosphate [cytoplasm] + Gly-Gln [cytoplasm] | several | 3.6.3.23, 3.A.1.5.- | kb|g.236114.CDS.4 or (kb|g.236114.CDS.109 or kb|g.236114.CDS.7) | -
Dipeptide transport via ABC system (gly-asn) | ATP [cytoplasm] + H2O [cytoplasm] + gly-asn-L [extracellular] => ADP [cytoplasm] + H+ [cytoplasm] + Phosphate [cytoplasm] + gly-asn-L [cytoplasm] | several | 3.A.1.5.- | kb|g.236114.CDS.4 or (kb|g.236114.CDS.109 or kb|g.236114.CDS.7) | -
Dipeptide transport via ABC system (ala-gly) | ATP [cytoplasm] + H2O [cytoplasm] + L-alanylglycine [extracellular] => ADP [cytoplasm] + H+ [cytoplasm] + Phosphate [cytoplasm] + L-alanylglycine [cytoplasm] | several | 3.6.3.23, 3.A.1.5.- | kb|g.236114.CDS.4 or (kb|g.236114.CDS.109 or kb|g.236114.CDS.7) | -
Dipeptide transport via ABC system (gly-met) | ATP [cytoplasm] + H2O [cytoplasm] + Gly-Met [extracellular] => ADP [cytoplasm] + H+ [cytoplasm] + Phosphate [cytoplasm] + Gly-Met [cytoplasm] | several | 3.6.3.23, 3.A.1.5.- | kb|g.236114.CDS.4 or (kb|g.236114.CDS.109 or kb|g.236114.CDS.7) | -
Gly-Phe ABC transporters | ATP [cytoplasm] + H2O [cytoplasm] + Gly-Phe [extracellular] => ADP [cytoplasm] + H+ [cytoplasm] + Phosphate [cytoplasm] + Gly-Phe [cytoplasm] | several | 3.A.1.5.- | kb|g.236114.CDS.4 or (kb|g.236114.CDS.109 or kb|g.236114.CDS.7) | -
Dipeptide transport via ABC system (ala-thr) | ATP [cytoplasm] + H2O [cytoplasm] + ala-L-Thr-L [extracellular] => ADP [cytoplasm] + H+ [cytoplasm] + ala-L-Thr-L [cytoplasm] + Phosphate [cytoplasm] | several | 3.A.1.5.- | kb|g.236114.CDS.4 or (kb|g.236114.CDS.109 or kb|g.236114.CDS.7) | -
Dipeptide transport via ABC system (gly-pro-L) | ATP [cytoplasm] + H2O [cytoplasm] + gly-pro-L [extracellular] => ADP [cytoplasm] + H+ [cytoplasm] + Phosphate [cytoplasm] + gly-pro-L [cytoplasm] | several | 3.A.1.5.- | kb|g.236114.CDS.4 or (kb|g.236114.CDS.109 or kb|g.236114.CDS.7) | -

Subsystem: ABC transporter dipeptide (TC 3.A.1.5.2)